Cardiolipin Biosynthesis CL(a-13:0/a-21:0/i-18:0/18:2(9Z,11Z))[rac] (SMP0548396)

Organism: Bos taurus
Category: Metabolite Pathway / Metabolic
Propagated by homology from SMP0369556

Reactions among these elements:
1. Dihydroxyacetone phosphate + NADH => Glycerol 3-phosphate + NAD; enzyme: Glycerol-3-phosphate dehydrogenase [NAD(+)], cytoplasmic (GPD1)
2. Anteisotridecanoyl-CoA + Glycerol 3-phosphate => Coenzyme A + LysoPA(a-13:0/0:0); enzyme: Glycerol-3-phosphate acyltransferase
3. LysoPA(a-13:0/0:0) + Anteisoheneicosanoyl-CoA => PA(a-13:0/a-21:0) + Coenzyme A; enzyme: 1-Acyl-sn-glycerol-3-phosphate acyltransferase epsilon
4. Cytidine triphosphate + PA(a-13:0/a-21:0) => Pyrophosphate + CDP-DG(a-13:0/a-21:0); enzyme: Phosphatidate cytidylyltransferase 2
5. CDP-DG(a-13:0/a-21:0) + Glycerol 3-phosphate => PGP(a-13:0/a-21:0) + Cytidine monophosphate; enzyme: CDP-diacylglycerol--glycerol-3-phosphate 3-phosphatidyltransferase, mitochondrial

Proteins:
Glycerol-3-phosphate dehydrogenase [NAD(+)], cytoplasmic (GPD1, Q5EA88); Glycerol-3-phosphate dehydrogenase [NAD(+)], cytoplasmic (GPD1, Q2HJE6); Phosphatidate cytidylyltransferase 2 (CDS2, A0JNC1); CDP-diacylglycerol--glycerol-3-phosphate 3-phosphatidyltransferase, mitochondrial (PGS1, Q2KJ28); Glycerol-3-phosphate acyltransferase; 1-Acyl-sn-glycerol-3-phosphate acyltransferase epsilon; Phosphatidylglycerophosphatase and protein-tyrosine phosphatase 1; Cardiolipin synthase

Genes in the diagram:
GPAM, AGPAT4, PTPMT1, CRLS1

Metabolites:
Anteisoheneicosanoyl-CoA; Anteisotridecanoyl-CoA; CDP-DG(a-13:0/a-21:0); CDP-DG(i-18:0/18:2(9Z,11Z)); Coenzyme A; Cytidine monophosphate; Cytidine triphosphate; Dihydroxyacetone phosphate; Glycerol 3-phosphate; Hydrogen Ion; LysoPA(a-13:0/0:0); NAD; NADH; PA(a-13:0/a-21:0); PG(16:0/16:0); PGP(a-13:0/a-21:0); Phosphate; Pyrophosphate; Water

Summary:
Cardiolipin (CL) is an important component of the inner mitochondrial membrane where it constitutes about 20% of the total lipid composition. It is essential for the optimal function of numerous enzymes that are involved in mitochondrial energy metabolism (Wikipedia). Cardiolipin biosynthesis occurs mainly in the mitochondria, but there also exists an alternative synthesis route for CDP-diacylglycerol that takes place in the endoplasmic reticulum. This second route may supplement this pathway. All membrane-localized enzymes are coloured dark green in the image. First, dihydroxyacetone phosphate (or glycerone phosphate) from glycolysis is used by the cytosolic enzyme glycerol-3-phosphate dehydrogenase [NAD(+)] to synthesize sn-glycerol 3-phosphate. Second, the mitochondrial outer membrane enzyme glycerol-3-phosphate acyltransferase esterifies an acyl-group to the sn-1 position of sn-glycerol 3-phosphate to form 1-acyl-sn-glycerol 3-phosphate (lysophosphatidic acid or LPA). Third, the enzyme 1-acyl-sn-glycerol-3-phosphate acyltransferase converts LPA into phosphatidic acid (PA or 1,2-diacyl-sn-glycerol 3-phosphate) by esterifying an acyl-group to the sn-2 position of the glycerol backbone. PA is then transferred to the inner mitochondrial membrane to continue cardiolipin synthesis. Fourth, magnesium-dependent phosphatidate cytidylyltransferase catalyzes the conversion of PA into CDP-diacylglycerol. Fifth, CDP-diacylglycerol--glycerol-3-phosphate 3-phosphatidyltransferase synthesizes phosphatidylglycerophosphate (PGP). Sixth, phosphatidylglycerophosphatase and protein-tyrosine phosphatase dephosphorylates PGP to form phosphatidylglycerol (PG). Last, cardiolipin synthase catalyzes the synthesis of cardiolipin by transferring a phosphatidyl group from a second CDP-diacylglycerol to PG. It requires a divalent metal cation cofactor.

References:
PMID 16305752, PMID 16276094, PMID 19393038